Degradation of aromatic compounds - Sphingomonas daechungensis
KEGG pathway sdh01220
Organism: Sphingomonas daechungensis (Prokaryotes > Bacteria > Alphaproteobacteria > Sphingomonas)
Genes are placed on KEGG's reference pathway by orthology. The organism may not use every step.
Only part of this genome's gene assignments is listed here.
Class: Pathway map

## Reactions
- 2-Hydroxymuconate <=> gamma-Oxalocrotonate (R03966, EC 5.3.2.6). Catalysed by 4-oxalocrotonate tautomerase: H9L15_14730.
- 2-Hydroxy-5-methyl-cis,cis-muconate <=> 2-Oxo-5-methyl-cis-muconate (R05389, EC 5.3.2.6). Catalysed by 4-oxalocrotonate tautomerase: H9L15_14730.
- trans-Cinnamate => cis-3-(3-Carboxyethenyl)-3,5-cyclohexadiene-1,2-diol. trans-Cinnamate + Oxygen + NADH + H+ <=> cis-3-(3-Carboxyethenyl)-3,5-cyclohexadiene-1,2-diol + NAD+ (R06783, EC 1.14.12.19). Catalysed by 3-phenylpropionate/trans-cinnamate dioxygenase ferredoxin reductase component: H9L15_09765.
- 2-Oxo-2,3-dihydrofuran-5-acetate => 3-Oxoadipate. 2-Oxo-2,3-dihydrofuran-5-acetate + H2O <=> 3-Oxoadipate (R02991, EC 3.1.1.24). Catalysed by 3-oxoadipate enol-lactonase: H9L15_04460.
- 2-Carboxy-2,5-dihydro-5-oxofuran-2-acetate => 2-Oxo-2,3-dihydrofuran-5-acetate. 2-Carboxy-2,5-dihydro-5-oxofuran-2-acetate <=> 2-Oxo-2,3-dihydrofuran-5-acetate + CO2 (R03470, EC 4.1.1.44). Catalysed by 4-carboxymuconolactone decarboxylase: H9L15_00825.
- epsilon-Caprolactone => 6-Hydroxyhexanoic acid. epsilon-Caprolactone + H2O <=> 6-Hydroxyhexanoic acid (R03751, EC 3.1.1.17). Catalysed by gluconolactonase: H9L15_07465, H9L15_07470.
- Phenylpropanoate => cis-3-(Carboxy-ethyl)-3,5-cyclo-hexadiene-1,2-diol. Phenylpropanoate + Oxygen + NADH + H+ <=> cis-3-(Carboxy-ethyl)-3,5-cyclo-hexadiene-1,2-diol + NAD+ (R06782, EC 1.14.12.19). Catalysed by 3-phenylpropionate/trans-cinnamate dioxygenase ferredoxin reductase component: H9L15_09765.
- 1-Hydroxymethylnaphthalene => 1-Naphthaldehyde. 1-Hydroxymethylnaphthalene + NAD+ <=> 1-Naphthaldehyde + NADH + H+ (R06917, EC 1.1.1.1). Catalysed by S-(hydroxymethyl)glutathione dehydrogenase / alcohol dehydrogenase: H9L15_16215.
- (2-Naphthyl)methanol => 2-Naphthaldehyde. (2-Naphthyl)methanol + NAD+ <=> 2-Naphthaldehyde + NADH + H+ (R06927, EC 1.1.1.1). Catalysed by S-(hydroxymethyl)glutathione dehydrogenase / alcohol dehydrogenase: H9L15_16215.
